Purine and Pyrimidine Biosynthesis in an organism or community that the file does not name
Subsystem of 1357_or_mb1_mdr_rdr_dp_mb2_lib_bz_fix (JorgeAEP/JorgeEspejel_MasterThesis), a genome-scale metabolic model of an organism or community that the file does not name. It holds 24 reactions and 31 genes.
The model file names no subsystems; reactions are grouped by the subsystem or pathway that their identifiers have in BiGG, VMH, KEGG or MetaCyc, so a group may be only a fragment of its pathway.

1. Adenylosuccinate synthase, EC 6.3.4.4
   L-Aspartate + GTP + IMP => N6-(1,2-Dicarboxyethyl)-AMP + GDP + 2 H+ + Phosphate  (cytosol)
   Genes: DGOLGJ_04055

2. Adenylsuccinate lyase, EC 4.3.2.2
   N6-(1,2-Dicarboxyethyl)-AMP <=> AMP + Fumarate  (cytosol)
   Genes: DGOLGJ_00924

3. Adenylosuccinate lyase, EC 4.3.2.2
   (S)-2-[5-Amino-1-(5-phospho-D-ribosyl)imidazole-4-carboxamido]succinate <=> 5-Amino-1-(5-Phospho-D-ribosyl)imidazole-4-carboxamide + Fumarate  (cytosol)
   Genes: DGOLGJ_00924

4. Phosphoribosylaminoimidazolecarboxamide formyltransferase, EC 2.1.2.3
   10-Formyltetrahydrofolate + 5-Amino-1-(5-Phospho-D-ribosyl)imidazole-4-carboxamide <=> 5-Formamido-1-(5-phospho-D-ribosyl)imidazole-4-carboxamide + 5,6,7,8-Tetrahydrofolate  (cytosol)
   Genes: DGOLGJ_04107

5. IMP cyclohydrolase, EC 2.1.2.3, 3.5.4.10
   H2O + IMP <=> 5-Formamido-1-(5-phospho-D-ribosyl)imidazole-4-carboxamide  (cytosol)
   Genes: DGOLGJ_04107

6. Phosphoribosylglycinamide formyltransferase, EC 2.1.2.2
   10-Formyltetrahydrofolate + N1-(5-Phospho-D-ribosyl)glycinamide <=> N2-Formyl-N1-(5-phospho-D-ribosyl)glycinamide + H+ + 5,6,7,8-Tetrahydrofolate  (cytosol)
   Genes: DGOLGJ_04708

7. Phosphoribosylformylglycinamidine synthase, EC 6.3.5.3
   ATP + N2-Formyl-N1-(5-phospho-D-ribosyl)glycinamide + L-Glutamine + H2O => ADP + 2-(Formamido)-N1-(5-phospho-D-ribosyl)acetamidine + L-Glutamate + 2 H+ + Phosphate  (cytosol)
   Genes: DGOLGJ_02305 or DGOLGJ_04527

8. Phosphoribosylaminoimidazole synthase, EC 6.3.3.1
   ATP + 2-(Formamido)-N1-(5-phospho-D-ribosyl)acetamidine => ADP + 5-amino-1-(5-phospho-D-ribosyl)imidazole + H+ + Phosphate  (cytosol)
   Genes: DGOLGJ_04709

9. Phosphoribosylaminoimidazole carboxylase, EC 6.3.4.18
   5-amino-1-(5-phospho-D-ribosyl)imidazole + ATP + Bicarbonate => 5-phosphoribosyl-5-carboxyaminoimidazole + ADP + H+ + Phosphate  (cytosol)
   Genes: DGOLGJ_03566

10. Phosphoribosylaminoimidazole carboxylase (mutase rxn), EC 5.4.99.18
   5-amino-1-(5-phospho-D-ribosyl)imidazole-4-carboxylate <=> 5-phosphoribosyl-5-carboxyaminoimidazole  (cytosol)
   Genes: DGOLGJ_03565

11. Fumarate dependent DHORD, EC 1.3.98.1
   (S)-Dihydroorotate + Fumarate => Orotate + Succinate  (cytosol)
   Genes: DGOLGJ_00190

12. Orotate phosphoribosyltransferase, EC 2.4.2.10
   Orotate + 5-Phospho-alpha-D-ribose 1-diphosphate => Orotidine 5'-phosphate + Diphosphate  (cytosol)
   Genes: DGOLGJ_03612

13. Orotidine-5'-phosphate decarboxylase, EC 4.1.1.23
   H+ + Orotidine 5'-phosphate => CO2 + UMP  (cytosol)
   Genes: DGOLGJ_01611

14. Aspartate carbamoyltransferase, EC 2.1.3.2
   L-Aspartate + Carbamoyl phosphate => N-Carbamoyl-L-aspartate + H+ + Phosphate  (cytosol)
   Genes: DGOLGJ_03173 and DGOLGJ_03174

15. Dihydroorotase, EC 3.5.2.3
   (S)-Dihydroorotate + H2O <=> N-Carbamoyl-L-aspartate + H+  (cytosol)
   Genes: DGOLGJ_04841

16. CTP synthase (glutamine), EC 6.3.4.2
   ATP + L-Glutamine + H2O + UTP => ADP + CTP + L-Glutamate + 2 H+ + Phosphate  (cytosol)
   Genes: DGOLGJ_04648

17. Dihydoorotic acid dehydrogenase (quinone8)
   (S)-Dihydroorotate + Ubiquinone-8 => Orotate + Ubiquinol-8  (cytosol)
   Genes: DGOLGJ_00190

18. GAR transformylase-T, EC 2.1.2.-
   ATP + Formate + N1-(5-Phospho-D-ribosyl)glycinamide => ADP + N2-Formyl-N1-(5-phospho-D-ribosyl)glycinamide + H+ + Phosphate  (cytosol)
   Genes: DGOLGJ_04544

19. Glutamine phosphoribosyldiphosphate amidotransferase, EC 2.4.2.14
   L-Glutamine + H2O + 5-Phospho-alpha-D-ribose 1-diphosphate => L-Glutamate + Diphosphate + 5-Phospho-beta-D-ribosylamine  (cytosol)
   Genes: DGOLGJ_01742

20. IMP dehydrogenase, EC 1.1.1.205
   H2O + IMP + NAD+ => H+ + NADH + Xanthosine 5'-phosphate  (cytosol)
   Genes: DGOLGJ_01866 or DGOLGJ_02343 or DGOLGJ_03063 or DGOLGJ_03633

21. GMP synthase, EC 6.3.5.2
   ATP + Ammonium + Xanthosine 5'-phosphate => AMP + GMP + 2 H+ + Diphosphate  (cytosol)
   Genes: DGOLGJ_03030

22. GMP synthase, EC 6.3.5.2
   ATP + L-Glutamine + H2O + Xanthosine 5'-phosphate => AMP + L-Glutamate + GMP + 2 H+ + Diphosphate  (cytosol)
   Genes: DGOLGJ_00328 or DGOLGJ_02342 or DGOLGJ_03030

23. Phosphoribosylaminoimidazolesuccinocarboxamide synthase, EC 6.3.2.6
   5-amino-1-(5-phospho-D-ribosyl)imidazole-4-carboxylate + L-Aspartate + ATP => (S)-2-[5-Amino-1-(5-phospho-D-ribosyl)imidazole-4-carboxamido]succinate + ADP + H+ + Phosphate  (cytosol)
   Genes: DGOLGJ_04758

24. YUMP synthetase
   Alpha-D-Ribose 5-phosphate + Uracil <=> H2O + Pseudouridine 5 phosphate  (cytosol)
   Genes: DGOLGJ_01748 or DGOLGJ_04279 or (DGOLGJ_01748 and DGOLGJ_04279) or (DGOLGJ_00136 and DGOLGJ_01657 and DGOLGJ_02010)